One subsystem of Lu2019 - Genome scale metabolic model for Saccharomyces cerevisiae - yeastGEM8.5.0 (BioModels BIOMD0000001063), a genome-scale metabolic model of Saccharomyces cerevisiae: 9 reactions and 6 genes.
The model assigns no subsystems; reactions are grouped by the KEGG pathway of their KEGG reaction, so a group may be only a fragment of its pathway.

reaction | equation | compartment | EC | gene rule | PMID
peroxisomal acyl-CoA thioesterase | H2O + palmitoyl-CoA => CoA + H+ + palmitate | peroxisome | 3.1.2.2 | TES1 | 10092594
peroxisomal acyl-CoA thioesterase | H2O + stearoyl-CoA => CoA + H+ + stearate | peroxisome | 3.1.2.2 | TES1 | 10092594
elongase II (3-oxooctadecanoyl-CoA) | malonyl-CoA + H+ + palmitoyl-CoA => CO2 + CoA + 3-oxooctadecanoyl-CoA | endoplasmic reticulum membrane | 2.3.1.199 | ELO2 | 22345606
B-ketoacyl-CoA reductase (3-hydroxyoctadecanoyl-CoA) | H+ + 3-oxooctadecanoyl-CoA + NADPH => NADP(+) + 3-hydroxyoctadecanoyl-CoA | endoplasmic reticulum membrane | 1.1.1.330 | IFA38 | 22345606
B-hydroxyacyl-CoA dehydratase (trans-octadec-2-enoyl-CoA) | 3-hydroxyoctadecanoyl-CoA <=> H2O + trans-octadec-2-enoyl-CoA | endoplasmic reticulum membrane | 4.2.1.134 | PHS1 | 22345606
trans-2-enoyl-CoA reductase (n-C18:0CoA) | H+ + NADPH + trans-octadec-2-enoyl-CoA => stearoyl-CoA + NADP(+) | endoplasmic reticulum membrane | 1.3.1.93 | TSC13 | 22345606
peroxisomal acyl-CoA thioesterase (18:1) | H2O + oleoyl-CoA => CoA + H+ + oleate | peroxisome | 3.1.2.2 | TES1 | 16490786
2-enoyl-CoA hydratase (3-hydroxyoctadecanoyl-CoA) | H2O + trans-octadec-2-enoyl-CoA => 3-hydroxyoctadecanoyl-CoA | peroxisome | 1.1.1.n12, 4.2.1.119 | FOX2 | 12697341
palmitoyl-CoA hydrolase | H2O + trans-2,cis-9-octadecadienoyl-CoA => CoA + H+ + (9Z,12Z)-octadecadienoate | cytoplasm | 3.1.2.-, 3.1.2.2 | - | -

Subsystem: Biosynthesis of unsaturated fatty acids